Tyrosine metabolism in Prevotella denticola F0289
Subsystem of AGORA2 Prevotella denticola F0289, a genome-scale metabolic model of Prevotella denticola F0289, version 2.01. It holds 4 reactions and 7 genes.
Reactions are grouped by the subsystem they have in other AGORA2 strains.

reaction | equation | compartment | EC | gene rule | PMID
L_AROND: Arogenate dehydrogenase (NAD+) | L-Arogenate + Nicotinamide adenine dinucleotide <=> Carbon dioxide + Nicotinamide adenine dinucleotide - reduced + L-tyrosine | cytoplasm | 1.3.1.43 | 767031.3.1480_24.peg | -
TYRTA: Tyrosine Transaminase | 2-Oxoglutarate + L-tyrosine <=> 3-(4-hydroxyphenyl)pyruvate + L-glutamate | cytoplasm | 2.6.1.1, 2.6.1.5, 2.6.1.57, 2.6.1.9 | 767031.3.1478_16_21.peg or 767031.3.1478_16_21.peg or 767031.3.2000_21.peg or 767031.3.2337_21.peg or 767031.3.2340_20.peg or 767031.3.28_21.peg | -
PPND: prephenate dehydrogenase | Nicotinamide adenine dinucleotide + Prephenate => 3-(4-hydroxyphenyl)pyruvate + Carbon dioxide + Nicotinamide adenine dinucleotide - reduced | cytoplasm | 1.3.1.12 | 767031.3.1480_24.peg | -
PPND2: PrephenateNADP+ oxidoreductase(decarboxylating) | Nicotinamide adenine dinucleotide phosphate + Prephenate => 3-(4-hydroxyphenyl)pyruvate + Carbon dioxide + Nicotinamide adenine dinucleotide phosphate - reduced | cytoplasm | 1.3.1.13 | g.3366.peg.436 | -

Genes: 767031.3.1480_24.peg, g.3366.peg.436, 767031.3.1478_16_21.peg, 767031.3.2000_21.peg, 767031.3.2337_21.peg, 767031.3.2340_20.peg, 767031.3.28_21.peg